MetaCyc:trans-zeatin biosynthesis in an organism or community that the file does not name
Subsystem of Model Exported from COBRA Toolbox (emilpaulitz/PCM), a genome-scale metabolic model of an organism or community that the file does not name. It holds 3 reactions and 1 gene.

1. 2-isopentenyl-diphosphate:AMP delta2-isopentenyltransferase, EC 2.5.1.27
   Adenosine 5-monophosphate + 2 H+, proton + Dimethylallyl_diphosphate → Diphosphate, Pyrophosphate + N6-Prenyladenosine 5'-phosphate  (chloroplast)

2. dimethylallyl-diphosphate:ADP dimethylallyltransferase, EC 2.5.1.112
   Adenosine 5-diphosphate + 3 H+, proton + Dimethylallyl_diphosphate → Diphosphate, Pyrophosphate + N6-Prenyladenosine 5'-diphosphate  (chloroplast)
   Genes: LOC104453788

3. dimethylallyl-diphosphate:ATP dimethylallyltransferase, EC 2.5.1.112
   Adenosine 5-triphosphate + 4 H+, proton + Dimethylallyl_diphosphate → Diphosphate, Pyrophosphate + N6-Prenyladenosine 5'-triphosphate  (chloroplast)
   Genes: LOC104453788